Pseudomonas_E_iridis_S37_bc32_testmultiplegenomes (TheMEMOLab/SalmonMicrobialGenomeAtlas_SMGA): CoA synthesis
Organism: an organism or community that the file does not name
12 reactions and 10 genes.

1. 3-methyl-2-oxobutanoate hydroxymethyltransferase, EC 2.1.2.11
   3-methyl-2-oxobutanoate + Water + 5,10-Methylenetetrahydrofolate -> 2-Dehydropantoate + 5,6,7,8-Tetrahydrofolate  (cytosol)
   Genes: Pseudomonas_E_iridis_S37_bc32__testmultiplegenomes.RAST.CDS.114

2. 2 dehydropantoate 2 reductase
   2-Dehydropantoate + proton + Nicotinamide adenine dinucleotide phosphate - reduced <-> Nicotinamide adenine dinucleotide phosphate + (R)-Pantoate  (cytosol)
   Genes: Pseudomonas_E_iridis_S37_bc32__testmultiplegenomes.RAST.CDS.532 or Pseudomonas_E_iridis_S37_bc32__testmultiplegenomes.RAST.CDS.967

3. pantothenate synthase, EC 6.3.2.1
   beta-alanine + ATP + (R)-Pantoate -> AMP + proton + (R)-Pantothenate + Diphosphate  (cytosol)
   Genes: Pseudomonas_E_iridis_S37_bc32__testmultiplegenomes.RAST.CDS.113

4. Pantothenate Kinase, EC 2.7.1.33
   ATP + (R)-Pantothenate -> D-4-Phosphopantothenate + ADP + proton  (cytosol)
   Genes: Pseudomonas_E_iridis_S37_bc32__testmultiplegenomes.RAST.CDS.5630

5. Phosphopantothenate-Cysteine Ligase, EC 6.3.2, 6.3.2.5
   D-4-Phosphopantothenate + ATP + L-cysteine -> N-((R)-4-Phosphopantothenoyl)-L-cysteine + AMP + proton + Diphosphate  (cytosol)
   Genes: Pseudomonas_E_iridis_S37_bc32__testmultiplegenomes.RAST.CDS.5142

6. Phosphopantothenoylcysteine Decarboxylase, EC 4.1.1.36
   N-((R)-4-Phosphopantothenoyl)-L-cysteine + proton -> Carbon dioxide + Pantetheine 4-phosphate  (cytosol)
   Genes: Pseudomonas_E_iridis_S37_bc32__testmultiplegenomes.RAST.CDS.5142

7. Phosphopantetheine Adenylyltransferase (Ec 2.7.7.3)
   ATP + proton + Pantetheine 4-phosphate -> Dephospho-CoA + Diphosphate  (cytosol)
   Genes: Pseudomonas_E_iridis_S37_bc32__testmultiplegenomes.RAST.CDS.5373

8. Dephospho Coenzyme A Kinase, EC 2.7.1.24
   ATP + Dephospho-CoA -> ADP + Coenzyme A + proton  (cytosol)
   Genes: Pseudomonas_E_iridis_S37_bc32__testmultiplegenomes.RAST.CDS.100

9. ATP:Pantothenate 4-Phosphotransferase
   ATP + pantetheine <-> ADP + proton + Pantetheine 4-phosphate  (cytosol)
   Genes: Pseudomonas_E_iridis_S37_bc32__testmultiplegenomes.RAST.CDS.5630

10. (R)-4-Phosphopantothenate:L-Cysteine Ligase Ec:6.3.2.5
   D-4-Phosphopantothenate + CTP + L-cysteine -> N-((R)-4-Phosphopantothenoyl)-L-cysteine + CMP + proton + Diphosphate  (cytosol)
   Genes: Pseudomonas_E_iridis_S37_bc32__testmultiplegenomes.RAST.CDS.5142

11. acyl-carrier protein synthase, EC 2.7.8.7
   apoprotein + Coenzyme A -> acyl carrier protein + proton + adenosine 3,5-bismonophosphate(4-)  (cytosol)
   Genes: Pseudomonas_E_iridis_S37_bc32__testmultiplegenomes.RAST.CDS.725

12. [acyl-carrier-protein] phosphodiesterase, EC 3.1.4.14
   acyl carrier protein + Water -> apoprotein + proton + Pantetheine 4-phosphate  (cytosol)
   Genes: Pseudomonas_E_iridis_S37_bc32__testmultiplegenomes.RAST.CDS.3616

Genes: Pseudomonas_E_iridis_S37_bc32__testmultiplegenomes.RAST.CDS.725, Pseudomonas_E_iridis_S37_bc32__testmultiplegenomes.RAST.CDS.3616, Pseudomonas_E_iridis_S37_bc32__testmultiplegenomes.RAST.CDS.100, Pseudomonas_E_iridis_S37_bc32__testmultiplegenomes.RAST.CDS.532, Pseudomonas_E_iridis_S37_bc32__testmultiplegenomes.RAST.CDS.967, Pseudomonas_E_iridis_S37_bc32__testmultiplegenomes.RAST.CDS.114, Pseudomonas_E_iridis_S37_bc32__testmultiplegenomes.RAST.CDS.113, Pseudomonas_E_iridis_S37_bc32__testmultiplegenomes.RAST.CDS.5630, Pseudomonas_E_iridis_S37_bc32__testmultiplegenomes.RAST.CDS.5142, Pseudomonas_E_iridis_S37_bc32__testmultiplegenomes.RAST.CDS.5373